Tyrosine metabolism in Cutibacterium acnes KPA171202
Subsystem of 267747.3 (emmamglass/PATHGENN), a genome-scale metabolic model of Cutibacterium acnes KPA171202. It holds 11 reactions and 9 genes.
The model file names no subsystems; reactions are grouped by the subsystem or pathway that their identifiers have in BiGG, VMH, KEGG or MetaCyc, so a group may be only a fragment of its pathway.
The model names genes by KEGG entries, such as pad:TIIST44_05945. These are probably homologs, not this organism's own genes.

1. Adrenaline Oxidase, EC 1.4.3.4
   L-Adrenaline + H2O + O2 -> H2O2 + Methanamine + 3,4-Dihydroxymandelaldehyde  (cytosol)
   Genes: pad:TIIST44_05945

2. 3,4-Dihydroxyphenylglycolaldehyde Reductase, EC 1.1.1.1
   3,4-Dihydroxymandelaldehyde + NADH + H+ <-> 3,4-Dihydroxyphenylethyleneglycol + NAD  (cytosol)
   Genes: bul:BW21_1944 or pac:PPA0539 or reh:H16_B1699 or msg:MSMEI_6651 or wei:EQG49_11970 or lbi:LEPBI_I3293

3. Normetanephrine Oxidase, EC 1.4.3.4
   L-Normetanephrine + H2O + O2 -> 3-Methoxy-4-hydroxyphenylglycolaldehyde + NH3 + H2O2  (cytosol)
   Genes: pad:TIIST44_05945

4. 4-(2-Aminoethyl)-1,2-benzenediol:oxygen, EC 1.4.3.21, 1.4.3.4, 1.4.3.6
   Dopamine + H2O + O2 -> Protocatechuatealdehyde + NH3 + H2O2  (cytosol)
   Genes: pad:TIIST44_05945

5. Tyramine:oxygen oxidoreductase(deaminating)(flavin-containing), EC 1.4.3.21, 1.4.3.4, 1.4.3.6
   Tyramine + H2O + O2 -> 4-Hydroxyphenylacetaldehyde + NH3 + H2O2  (cytosol)
   Genes: pad:TIIST44_05945

6. Metanephrine Oxidase, EC 1.4.3.4
   L-Metanephrine + H2O + O2 -> H2O2 + Methanamine + 3-Methoxy-4-hydroxyphenylglycolaldehyde  (cytosol)
   Genes: pad:TIIST44_05945

7. 3-Methoxytyramine:Oxygen Oxidoreductase (Deaminating) (Copper-Containing), EC 1.4.3.4
   3-Methoxytyramine + H2O + O2 -> 3-Methoxy-4-hydroxyphenylacetaldehyde + NH3 + H2O2  (cytosol)
   Genes: pad:TIIST44_05945

8. Noradrenaline Oxidase, EC 1.4.3.4
   Arterenol + H2O + O2 -> NH3 + H2O2 + 3,4-Dihydroxymandelaldehyde  (cytosol)
   Genes: pad:TIIST44_05945

9. 3-Maleylpyruvate cis-trans-isomerase, EC 5.2.1.2, 5.2.1.4
   Maleylpyruvate <-> 3-Fumarylpyruvate  (cytosol)
   Genes: pac:PPA0806

10. 5-Oxopent-3-ene-1,2,5-tricarboxylate carboxy-lyase, EC 4.1.1.68
   5-Carboxy-2-oxohept-3-enedioate + H+ -> 2-Hydroxyhepta-2,4-dienedioate + CO2  (cytosol)
   Genes: amim:MIM_c17570

11. rxn02885, EC 5.3.2.M1, 5.3.3.-
   2-Oxohept-3-enedioate <-> 2-Hydroxyhepta-2,4-dienedioate  (cytosol)
   Genes: amim:MIM_c17570

Genes: bul:BW21_1944, pac:PPA0539, reh:H16_B1699, msg:MSMEI_6651, wei:EQG49_11970, lbi:LEPBI_I3293, pad:TIIST44_05945, pac:PPA0806, amim:MIM_c17570